sucrose degradation IV (sucrose phosphorylase) in an organism or community that the file does not name
Subsystem of Generated by homology with MetaCyc database (JunGeng/Microbiota-D3), a genome-scale metabolic model of an organism or community that the file does not name. It holds 3 reactions and 4 genes.

- ATP + beta-D-fructofuranose -> ADP + beta-D-fructofuranose 6-phosphate + H+ in the system. fructokinase;ATP:D-fructose 6-phosphotransferase;manno(fructo)kinase (EC 2.7.1.4), encoded by WP_044927769.1.
- D-glucose-6-phosphate <-> beta-D-fructofuranose 6-phosphate in the system. phosphohexose isomerase;phosphoglucose isomerase;glucose-6-phosphate isomerase;Glucose-6-phosphate isomerase;glucose 6-phosphate isomerase (EC 5.3.1.9), encoded by WP_003527985.1.
- alpha-D-glucopyranose 1-phosphate <-> D-glucose-6-phosphate in the system. phosphoglucomutase;alpha-phosphoglucomutase (EC 5.4.2.2), encoded by WP_003531465.1 or WP_022235856.1.

Genes: WP_044927769.1, WP_003531465.1, WP_022235856.1, WP_003527985.1